AGORA 1.03 Clostridium hathewayi 12489931: Lysine metabolism
Organism: Clostridium hathewayi 12489931
7 reactions and 7 genes.

- N2-Acetyl-L-aminoadipyl-delta-phosphate + NADPH => N2-Acetyl-L-aminoadipate semialdehyde + NADP+ + phosphate in the cytosol. Lysine biosynthesis AAA pathway 2/AcetylCoA to Lysine, encoded by g.32467.CDS.4299.
- H2O + N6-Acetyl-LL-2,6-diaminoheptanedioate <=> LL-2,6-Diaminoheptanedioate + acetate in the cytosol. N-acetyl-L,L-diaminopimelate deacetylase (EC 3.5.1.47), encoded by g.32467.CDS.5717.
- LL-2,6-Diaminoheptanedioate + 2-Oxoglutarate <=> L-glutamate(1-) + H2O + H+ + 2,3,4,5-Tetrahydrodipicolinate in the cytosol. L,L-diaminopimelate aminotransferase, encoded by g.32467.CDS.3797.
- LL-2,6-Diaminoheptanedioate <=> meso-2,6-Diaminoheptanedioate in the cytosol. diaminopimelate epimerase (EC 5.1.1.7), encoded by g.32467.CDS.3141 or g.32467.CDS.3970.
- meso-2,6-Diaminoheptanedioate + H+ => CO2 + L-lysinium(1+) in the cytosol. diaminopimelate decarboxylase (EC 4.1.1.20), encoded by g.32467.CDS.1006.
- H+ + L-lysinium(1+) => 1,5-Diaminopentane + CO2 in the cytosol. lysine decarboxylase (EC 4.1.1.18), encoded by g.32467.CDS.5936.
- L-2-Amino-6-oxopimelate => H2O + H+ + 2,3,4,5-Tetrahydrodipicolinate in the cytosol. L-2-Amino-6-oxopimelate conversion to 2,3,4,5-Tetrahydrodipicolinate (spontaneous), encoded by unknown gene.

Genes: g.32467.CDS.3797, g.32467.CDS.4299, g.32467.CDS.5717, g.32467.CDS.1006, g.32467.CDS.3141, g.32467.CDS.3970, g.32467.CDS.5936